Phenylalanine, tyrosine and tryptophan biosynthesis in Collinsella intestinalis (metagenomic species pangenome msp_0946)
Subsystem of Gut microbiome atlas model msp_0946, a genome-scale metabolic model of Collinsella intestinalis (metagenomic species pangenome msp_0946). It holds 12 reactions.
The model file names no subsystems; reactions are grouped by the subsystem or pathway that their identifiers have in BiGG, VMH, KEGG or MetaCyc, so a group may be only a fragment of its pathway.

1. L-Arogenate hydro-lyase (decarboxylating) (rxn00490), EC 4.2.1.51, 4.2.1.91
   H+ + Pretyrosine => H2O + CO2 + L-Phenylalanine  (cytosol)

2. Phosphoenolpyruvate:D-erythrose-4-phosphate (rxn01332), EC 2.5.1.54, 4.1.2.15
   H2O + Phosphoenolpyruvate + D-Erythrose4-phosphate => Phosphate + H+ + DAHP  (cytosol)

3. 2-Dehydro-3-deoxy-D-arabino-heptonate 7-phosphate phosphate-lyase (rxn02212), EC 4.2.3.4, 4.6.1.3
   DAHP => Phosphate + H+ + 5-Dehydroquinate  (cytosol)

4. 3-Dehydroquinate hydro-lyase (rxn02213), EC 4.2.1.10
   5-Dehydroquinate => H2O + 3-Dehydroshikimate  (cytosol)

5. ATP:shikimate 3-phosphotransferase (rxn01739), EC 2.7.1.71
   ATP + Shikimate => ADP + 3-phosphoshikimate  (cytosol)

6. Phosphoenolpyruvate:3-phosphoshikimate (rxn02476), EC 2.5.1.19
   Phosphoenolpyruvate + 3-phosphoshikimate <=> Phosphate + H+ + 5-O--1-Carboxyvinyl-3-phosphoshikimate  (cytosol)

7. 5-O-(1-Carboxyvinyl)-3-phosphoshikimate phosphate-lyase (rxn01255), EC 4.2.3.5
   5-O--1-Carboxyvinyl-3-phosphoshikimate => Phosphate + H+ + Chorismate  (cytosol)

8. Chorismate pyruvate-lyase (amino-accepting) (rxn00726), EC 4.1.3.27
   NH3 + Chorismate => H2O + Pyruvate + H+ + Anthranilate  (cytosol)

9. Chorismate pyruvate-lyase (amino-accepting) (rxn00727), EC 4.1.3.27
   L-Glutamine + Chorismate => Pyruvate + L-Glutamate + H+ + Anthranilate  (cytosol)

10. Chorismate pyruvatemutase (rxn01256), EC 5.4.99.5
   Chorismate => Prephenate  (cytosol)

11. Prephenate hydro-lyase (decarboxylating) (rxn01000), EC 4.2.1.51, 4.2.1.91
   H+ + Prephenate => H2O + CO2 + Phenylpyruvate  (cytosol)

12. Prephenate:NAD+ oxidoreductase(decarboxylating) (rxn01268), EC 1.3.1.12, 1.3.1.43, 1.3.1.52
   NAD + Prephenate => NADH + CO2 + p-hydroxyphenylpyruvate  (cytosol)